AGORA2 Pseudomonas aeruginosa XMG: Methane metabolism
Organism: Pseudomonas aeruginosa XMG
4 reactions and 4 genes.
Reactions are grouped by the subsystem they have in other AGORA2 strains.

- alpha,beta-Dihydroxyethyl-ThDP + formaldehyde <=> glycerone + H+ + Thiamine diphosphate in the cytoplasm. alpha,beta-Dihydroxyethyl-TPP:formaldehyde glycolaldehydetransferase, encoded by WP_003102816.1.
- formaldehyde + D-xylulose 5-phosphate(2-) <=> glycerone + Glyceraldehyde 3-phosphate in the cytoplasm. D-Xylulose-5-phosphate:formaldehyde glycolaldehydetransferase, encoded by WP_003102816.1.
- hydroxymethylglutathione + NAD+ <=> S-formylglutathionate(1-) + H+ + NADH in the cytoplasm. formaldehyde dehydrogenase (EC 1.1.1, 1.1.1.284), encoded by WP_003092351.1 or W9W_RS0119500.
- S-(hydroxymethyl)glutathione(1-) + NADP+ <=> S-formylglutathionate(1-) + H+ + NADPH in the cytoplasm. S-(hydroxymethyl)glutathione:NADP+ oxidoreductase (EC 1.1.1.284), encoded by WP_017002144.1 or WP_003092351.1 or W9W_RS0119500.